AGORA2 Bacillus thuringiensis serovar thuringiensis str IS5056: ROS detoxification
Organism: Bacillus thuringiensis serovar thuringiensis str IS5056
3 reactions and 15 genes.

- 2 proton + 2 superoxide -> Hydrogen peroxide + O2 in the cytosol. Superoxide Dismutase (EC 1.15.1.1), encoded by (H175_RS27650 or H175_RS21610) or H175_RS07365 or H175_RS24785.
- Hydrogen peroxide + Reduced thioredoxin -> 2 Water + Oxidized thioredoxin in the cytosol. hydrogen peroxide reductase (thioredoxin) (EC 1.11.1.7), encoded by H175_RS25470 or H175_RS04125 or H175_RS11455 or H175_RS02135 or H175_RS06960 or H175_RS10840 or H175_RS22840.
- 2 Hydrogen peroxide -> 2 Water + O2 in the cytosol. Hydrogen-Peroxide:Hydrogen-Peroxide Oxidoreductase Ec:1.11.1.6, encoded by H175_RS24145 or H175_RS05865 or H175_RS04535 or H175_RS15275.

Genes: H175_RS27650, H175_RS21610, H175_RS07365, H175_RS24785, H175_RS25470, H175_RS04125, H175_RS11455, H175_RS02135, H175_RS06960, H175_RS10840, H175_RS22840, H175_RS24145, H175_RS05865, H175_RS04535, H175_RS15275